Treponema_bryantii_NK4A124_[TrebryNK4A124_FD]-draft (thh32/MiMiC2): beta-alanine biosynthesis II
Organism: Treponema bryantii NK4A124
3 reactions and 2 genes.

reaction | equation | compartment | EC | gene rule | PMID
rxn00674_c0: Propanoate:CoA ligase (AMP-forming) | ATP + CoA + Propionate -> H+ + AMP + PPi + Propionyl-CoA | cytosol | 6.2.1.17 | scaffold00008_129241_127694 or scaffold00009_126757_125171 | -
rxn00986_c0: ATP:propanoate adenylyltransferase | ATP + Propionate -> PPi + Propionyladenylate | cytosol | 6.2.1.17 | scaffold00008_129241_127694 or scaffold00009_126757_125171 | -
rxn00675_c0: Propionyladenylate:CoA propionyltransferase | CoA + Propionyladenylate -> H+ + AMP + Propionyl-CoA | cytosol | 6.2.1.17 | scaffold00008_129241_127694 or scaffold00009_126757_125171 | -

Genes: scaffold00008_129241_127694, scaffold00009_126757_125171